iNJ661 (mtefagh/sparseQFCA.jl): genome-scale metabolic model of Mycobacterium tuberculosis H37Rv
File iNJ661.xml in the GitHub repository mtefagh/sparseQFCA.jl.

The model has 302 reactions, 337 metabolites and 444 genes. Metabolites by compartment: cytosol 327, extracellular space 10.
The model file names no subsystems; reactions are grouped by the subsystem or pathway that their identifiers have in BiGG, VMH, KEGG or MetaCyc, so a group may be only a fragment of its pathway.

Subsystems (reactions, genes):
- Reactions with no subsystem: 46, 48
- Nucleotide Salvage Pathway: 40, 29
- Fatty Acid Metabolism: 17, 151
- Arginine and proline metabolism: 13, 40
- Transport: 13, 33
- Glycolysis / Gluconeogenesis: 12, 27
- Glycerophospholipid metabolism: 12, 112
- Citric Acid Cycle: 11, 37
- Oxidative Phosphorylation: 9, 39
- Alternate Carbon Metabolism: 8, 30
- Methionine Metabolism: 8, 17
- Membrane Metabolism: 6, 41
- Cofactor and Prosthetic Group Biosynthesis: 6, 13
- Purine and Pyrimidine Biosynthesis: 6, 23
- Pyruvate metabolism: 6, 27
- Redox Metabolism: 6, 18
- Folate Metabolism: 6, 3
- Cell Envelope Biosynthesis: 5, 37
- Cysteine Metabolism: 5, 24
- Transport, extracellular: 5, 16
- Pentose phosphate pathway: 4, 6
- Threonine and Lysine Metabolism: 4, 20
- Nucleotide Metabolism: 3, 12
- Anaplerotic Reactions: 3, 3
- Alanine and Aspartate Metabolism: 3, 14
- Ubiquinone Metabolism: 3, 1
- Purine synthesis: 2, 14
- Tyrosine, Tryptophan, and Phenylalanine Metabolism: 2, 2
- Propanoate metabolism: 2, 16
- Pantothenate and CoA Metabolism: 2, 4
- Glycine and Serine Metabolism: 2, 2
- Glutamate metabolism: 2, 3
- Polyprenyl Metabolism: 2, 11
- Amino Acid Metabolism: 2, 14
- Fatty acid activation: 1, 3
- Purine metabolism: 1, 12
- Fructose and mannose metabolism: 1, 1
- Glycolysis: 1, 2
- Channel-type facilitator: 1, 1
- CoA Biosynthesis: 1, 1
- UTP/CTP de novo Synthesis: 1, 15
- Gluconeogenesis: 1, 3
- Glycine, serine and threonine metabolism: 1, 4
- ROS Detoxification: 1, 12
- Starch and sucrose metabolism: 1, 2
- Nucleotides: 1, 2
- beta-Alanine metabolism: 1, 13
- TCA cycle: 1, 1
- Aminosugars metabolism: 1, 20
- Pyrimidine metabolism: 1, 11
- IMP Biosynthesis: 1, 14
- Central Metabolism: 1, 1
- Vitamins and Cofactor Biosynthesis: 1, 1
- Other Amino Acid Metabolism: 1, 11
- Methane metabolism: 1, 4
- Murein Recycling: 1, 13
- Valine, leucine, and isoleucine metabolism: 1, 1
- Glyoxylate and dicarboxylate metabolism: 1, 1
- Membrane Lipid Metabolism: 1, 1
- Transport of unknown mechanism: 1, 2